Transport reactions in Homo sapiens (part 3 of 21)
Subsystem of blankName (saracardoso/Metabolic_Models), a genome-scale metabolic model of Homo sapiens. It holds 4034 reactions and 586 genes.

297. 3-Dehydrochenodeoxycholic acid transport via sodium cotransport (MAR12149)
   2 Na+ [extracellular] + 3-Dehydrochenodeoxychollyc acid; 7oxo-3alpha-hydroxy-5beta-cholan-24-oic acid [extracellular] -> 2 Na+ [cytosol] + 3-Dehydrochenodeoxychollyc acid; 7oxo-3alpha-hydroxy-5beta-cholan-24-oic acid [cytosol]
   Genes: SLC10A1 or SLC10A2
   Evidence: PMID 25210150, 26579438 Closed in the default model.

298. MAR01907
   dopamine [extracellular] + glutathionyl-leukotriene C4 [cytosol] + HCO3- [cytosol] -> dopamine [cytosol] + glutathionyl-leukotriene C4 [extracellular] + HCO3- [extracellular]
   Genes: SLC7A9 or SLCO1A2 or SLCO1B3
   Evidence: PMID 14579113 Closed in the default model.

299. MAR06732
   dopamine [cytosol] -> dopamine [extracellular]
   Genes: SLC22A2 or SLC22A3 or SLC29A4 or SLC22A1
   Evidence: PMID 12883891 Closed in the default model.

300. MAR01908
   dopamine [extracellular] + HCO3- [cytosol] + S-glutathionyl-2-4-dinitrobenzene [cytosol] -> dopamine [cytosol] + HCO3- [extracellular] + S-glutathionyl-2-4-dinitrobenzene [extracellular]
   Genes: SLC7A9 or SLCO1A2 or SLCO1B3
   Evidence: PMID 14579113 Closed in the default model.

301. MAR07636
   2 ATP [cytosol] + 3 dopamine [cytosol] + 2 H2O [cytosol] -> 2 ADP [cytosol] + 3 dopamine [extracellular] + 2 H+ [cytosol] + 2 Pi [cytosol]
   Genes: SLC18A1 or SLC18A2 Closed in the default model.

302. MAR01909
   dopamine [extracellular] + HCO3- [cytosol] + S-glutathionyl-ethacrynic acid [cytosol] -> dopamine [cytosol] + HCO3- [extracellular] + S-glutathionyl-ethacrynic acid [extracellular]
   Genes: SLC7A9 or SLCO1A2 or SLCO1B3
   Evidence: PMID 14579113 Closed in the default model.

303. Secretion of Dopamine via Secretory Vesicle (ATP Driven) (MAR00334), EC 2.1.1.6
   ATP [cytosol] + dopamine [cytosol] + H2O [cytosol] -> ADP [cytosol] + dopamine [extracellular] + H+ [cytosol] + Pi [cytosol]
   Genes: SLC18A1 or SLC18A2
   Evidence: PMID 12827358, 15383652 Closed in the default model.

304. MAR06217
   dopamine [extracellular] + GSH [cytosol] + HCO3- [cytosol] -> dopamine [cytosol] + GSH [extracellular] + HCO3- [extracellular]
   Genes: SLCO1A2 and SLCO1B3
   Evidence: PMID 14579113 Closed in the default model.

305. Dopa Transport by Ent4 (MAR09878)
   dopamine [extracellular] + H+ [extracellular] <-> dopamine [cytosol] + H+ [cytosol]
   Genes: SLC29A4

306. MAR06733
   dopamine [extracellular] + 2 Na+ [extracellular] -> dopamine [cytosol] + 2 Na+ [cytosol]
   Genes: SLC6A2 or SLC6A3 Closed in the default model.

307. MAR09614
   dopamine [extracellular] + Na+ [extracellular] -> dopamine [cytosol] + Na+ [cytosol]
   Genes: SLC6A3 Closed in the default model.

308. MAR04433
   glutathionyl-leukotriene C4 [cytosol] + HCO3- [cytosol] + histamine [extracellular] -> glutathionyl-leukotriene C4 [extracellular] + HCO3- [extracellular] + histamine [cytosol]
   Genes: SLCO1A2 and SLCO1B3
   Evidence: PMID 14579113 Closed in the default model.

309. MAR04999
   histamine [cytosol] <-> histamine [extracellular]
   Genes: SLC22A2 or SLC22A3 or SLC22A1
   Evidence: PMID 12883891

310. MAR04434
   HCO3- [cytosol] + histamine [extracellular] + S-glutathionyl-2-4-dinitrobenzene [cytosol] -> HCO3- [extracellular] + histamine [cytosol] + S-glutathionyl-2-4-dinitrobenzene [extracellular]
   Genes: SLCO1A2 and SLCO1B3
   Evidence: PMID 14579113 Closed in the default model.

311. MAR07633
   2 ATP [cytosol] + 2 H2O [cytosol] + 3 histamine [cytosol] -> 2 ADP [cytosol] + 2 H+ [cytosol] + 3 histamine [extracellular] + 2 Pi [cytosol]
   Genes: SLC18A1 or SLC18A2 Closed in the default model.

312. MAR04435
   HCO3- [cytosol] + histamine [extracellular] + S-glutathionyl-ethacrynic acid [cytosol] -> HCO3- [extracellular] + histamine [cytosol] + S-glutathionyl-ethacrynic acid [extracellular]
   Genes: SLCO1A2 and SLCO1B3
   Evidence: PMID 14579113 Closed in the default model.

313. Histamine Secretion via Secretory Vesicle (ATP Driven) (MAR01442), EC 2.7.1.1
   ATP [cytosol] + H2O [cytosol] + histamine [cytosol] -> ADP [cytosol] + H+ [cytosol] + histamine [extracellular] + Pi [cytosol]
   Genes: SLC18A1 or SLC18A2
   Evidence: PMID 12827358, 15383652 Closed in the default model.

314. S-Adenosyl-L-Methionine:Histamine N-Tele-Methyltransferase, Extracellular (MAR11777)
   histamine + SAM -> H+ + SAH + N-methylhistamine  (extracellular)
   Genes: HNMT
   Evidence: PMID 12358773

315. Facilitated Diffusion Through Uniport Oct1 into Extracellular Space (MAR11782), EC 3.6.3.44
   N-methylhistamine [cytosol] <-> N-methylhistamine [extracellular]
   Genes: SLC22A3
   Evidence: PMID 12883891, 16648665

316. MAR04946
   2 HCO3- [cytosol] + sulfate [extracellular] -> 2 HCO3- [extracellular] + sulfate [cytosol]
   Genes: SLC26A3 or SLC26A8 or SLC26A1 or SLC26A7 or SLC26A2 or SLC26A9 or SLC26A11
   Evidence: PMID 12759755 Closed in the default model.

317. MAR06530
   chloride [extracellular] + 2 sulfate [cytosol] -> chloride [cytosol] + 2 sulfate [extracellular]
   Genes: SLC26A6

318. MAR07699
   2 Na+ [extracellular] + sulfate [extracellular] -> 2 Na+ [cytosol] + sulfate [cytosol]
   Genes: SLC13A1 or SLC13A4

319. MAR04863
   succinate [cytosol] + sulfate [mitochondria] <-> succinate [mitochondria] + sulfate [cytosol]
   Genes: SLC25A10
   Evidence: PMID 14598172, 10585886, 4424886, 4441366, 5099217, 8329439

320. MAR04854
   fumarate [cytosol] + succinate [mitochondria] -> fumarate [mitochondria] + succinate [cytosol]
   Genes: SLC25A10
   Evidence: PMID 14598172, 17173541, 18406340, 10585886, 4424886, 4441366, 5099217, 8329439 Closed in the default model.

321. MAR04862
   Pi [mitochondria] + succinate [cytosol] -> Pi [cytosol] + succinate [mitochondria]
   Genes: SLC25A10
   Evidence: PMID 14598172, 10585886, 4424886, 4441366, 5099217, 8329439 Closed in the default model.

322. MAR06294
   cis-aconitate [cytosol] + H+ [cytosol] + succinate [mitochondria] -> cis-aconitate [mitochondria] + H+ [mitochondria] + succinate [cytosol]
   Genes: SLC25A1
   Evidence: PMID 14598172 Closed in the default model.

323. Mitochondrial Carrier (Mc) Tcdb:2.A.29.7.2 (MAR02418)
   cis-aconitate [mitochondria] + succinate [cytosol] <-> cis-aconitate [cytosol] + succinate [mitochondria]
   Genes: SLC25A1
   Evidence: PMID 14598172, 16919238, 17173541, 18406340, 8132483

324. MAR06295
   cis-aconitate [cytosol] + H+ [cytosol] + malate [mitochondria] -> cis-aconitate [mitochondria] + H+ [mitochondria] + malate [cytosol]
   Genes: SLC25A1
   Evidence: PMID 14598172 Closed in the default model.

325. Mitochondrial Carrier (Mc) Tcdb:2.A.29.7.2 (MAR02420)
   cis-aconitate [mitochondria] + malate [cytosol] -> cis-aconitate [cytosol] + malate [mitochondria]
   Genes: SLC25A1
   Evidence: PMID 14598172, 16919238, 17173541, 18406340, 8132483 Closed in the default model.

326. MAR06296
   cis-aconitate [cytosol] + H+ [cytosol] + oxalate [mitochondria] -> cis-aconitate [mitochondria] + H+ [mitochondria] + oxalate [cytosol]
   Genes: SLC25A1
   Evidence: PMID 14598172 Closed in the default model.

327. Mitochondrial Carrier (Mc) Tcdb:2.A.29.7.2 (MAR02422)
   cis-aconitate [mitochondria] + oxalate [cytosol] -> cis-aconitate [cytosol] + oxalate [mitochondria]
   Genes: SLC25A1
   Evidence: PMID 14598172, 16919238, 17173541, 18406340, 8132483 Closed in the default model.

328. Transport of Cis-Aconitate, Extracellular (MAR09928)
   cis-aconitate [cytosol] + 3 Na+ [cytosol] -> 3 Na+ [extracellular] + cis-aconitate [extracellular] Closed in the default model.

329. MAR06531
   2 chloride [extracellular] + oxalate [cytosol] -> 2 chloride [cytosol] + oxalate [extracellular]
   Genes: SLC26A6

330. MAR07902
   2 HCO3- [cytosol] + oxalate [extracellular] -> 2 HCO3- [extracellular] + oxalate [cytosol]
   Genes: SLC26A3 or SLC26A1 or SLC26A2

331. MAR08736
   oxalate [cytosol] + 2 sulfate [extracellular] -> oxalate [extracellular] + 2 sulfate [cytosol]
   Genes: SLC26A6

332. MAR07770
   sulfate [cytosol] <-> sulfate [lysosome]

333. MAR09626
   sulfate [endoplasmic reticulum] <-> sulfate [cytosol]

334. Active Transport (MAR02304), EC 4.1.3.6
   ATP [cytosol] + H2O [cytosol] + sulfate [cytosol] -> ADP [cytosol] + H+ [cytosol] + Pi [cytosol] + sulfate [extracellular]
   Evidence: PMID 15297262 Closed in the default model.

335. MAR07700
   3 Na+ [extracellular] + sulfate [extracellular] -> 3 Na+ [cytosol] + sulfate [cytosol]
   Genes: SLC13A1 Closed in the default model.

336. Transport of 5-Hydroxyindoleacetate (MAR09059)
   sulfate [cytosol] + 5-hydroxyindoleacetate [extracellular] <-> 5-hydroxyindoleacetate [cytosol] + sulfate [extracellular]
   Genes: SLC4A1

337. MAR09590
   2 H+ [extracellular] + sulfate [extracellular] -> 2 H+ [cytosol] + sulfate [cytosol]
   Genes: SLC26A1 or SLC26A2

338. Transport of Quinolinic Acid (MAR09819)
   sulfate [cytosol] + quinolinate [extracellular] <-> quinolinate [cytosol] + sulfate [extracellular]
   Genes: SLC22A6

339. Transport of Methylmalonate, Antiport with Sulphate (MAR10364)
   methylmalonate [cytosol] + sulfate [extracellular] -> sulfate [cytosol] + methylmalonate [extracellular]
   Evidence: PMID 18213522 Closed in the default model.

340. Folate Transport by Oats (MAR09884)
   folate [extracellular] + sulfate [cytosol] -> folate [cytosol] + sulfate [extracellular]
   Genes: SLC22A7 or SLC22A8 or SLC22A11 Closed in the default model.

341. MAR06331
   oxalate [cytosol] + Pi [mitochondria] -> oxalate [mitochondria] + Pi [cytosol]
   Genes: SLC25A10
   Evidence: PMID 14598172, 10585886, 4424886, 4441366, 5099217, 8329439 Closed in the default model.

342. Mitochondrial Carrier (Mc) Tcdb:2.A.29.7.2 (MAR02414)
   isocitrate [mitochondria] + oxalate [cytosol] -> isocitrate [cytosol] + oxalate [mitochondria]
   Genes: SLC25A1
   Evidence: PMID 14598172, 16919238, 17173541, 18406340, 8132483 Closed in the default model.

343. MAR04865
   malate [cytosol] + Pi [mitochondria] -> malate [mitochondria] + Pi [cytosol]
   Genes: SLC25A10
   Evidence: PMID 14598172, 10585886, 4424886, 4441366, 5099217, 8329439 Closed in the default model.

344. MAR04867
   malate [cytosol] + sulfate [mitochondria] -> malate [mitochondria] + sulfate [cytosol]
   Genes: SLC25A10
   Evidence: PMID 14598172, 10585886, 4424886, 4441366, 5099217, 8329439 Closed in the default model.

345. MAR04868
   malate [cytosol] + sulfite [mitochondria] -> malate [mitochondria] + sulfite [cytosol]
   Genes: SLC25A10
   Evidence: PMID 14598172, 10585886, 4424886, 4441366, 5099217, 8329439 Closed in the default model.

346. MAR06522
   malate [cytosol] + thiosulfate [mitochondria] -> malate [mitochondria] + thiosulfate [cytosol]
   Genes: SLC25A10 Closed in the default model.

347. Transport of L-Malate (MAR09030)
   malate [extracellular] <-> malate [cytosol]

348. MAR04864
   succinate [cytosol] + sulfite [mitochondria] -> succinate [mitochondria] + sulfite [cytosol]
   Genes: SLC25A10
   Evidence: PMID 14598172, 10585886, 4424886, 4441366, 5099217, 8329439 Closed in the default model.

349. MAR06987
   succinate [cytosol] <-> succinate [peroxisome]

350. Mitochondrial Carrier (Mc) Tcdb:2.A.29.7.2 (MAR02413)
   isocitrate [mitochondria] + succinate [cytosol] -> isocitrate [cytosol] + succinate [mitochondria]
   Genes: SLC25A1
   Evidence: PMID 14598172, 16919238, 17173541, 18406340, 8132483 Closed in the default model.

351. MAR05432
   HCO3- [cytosol] + Na+ [cytosol] -> HCO3- [extracellular] + Na+ [extracellular]
   Genes: SLC4A7

352. MAR05448
   HCO3- [cytosol] + 2 Na+ [cytosol] -> HCO3- [extracellular] + 2 Na+ [extracellular]
   Genes: SLC4A4 or SLC4A5
   Evidence: PMID 14722772 Closed in the default model.

353. MAR06061
   GSH [cytosol] + HCO3- [cytosol] + taurolithocholate [extracellular] -> GSH [extracellular] + HCO3- [extracellular] + taurolithocholate [cytosol]
   Genes: SLCO1A2 and SLCO1B3
   Evidence: PMID 11076394, 11076396, 14579113 Closed in the default model.

354. Transprot of Taurolithocholate, Peroxisomal (MAR11365)
   taurolithocholate [cytosol] -> taurolithocholate [peroxisome] Closed in the default model.

355. MAR06062
   glycolithocholate [extracellular] + GSH [cytosol] + HCO3- [cytosol] -> glycolithocholate [cytosol] + GSH [extracellular] + HCO3- [extracellular]
   Genes: SLCO1A2 and SLCO1B3
   Evidence: PMID 11076394, 11076396, 14579113 Closed in the default model.

356. MAR06064
   GSH [cytosol] + HCO3- [cytosol] + tauroursodeoxycholate [extracellular] -> GSH [extracellular] + HCO3- [extracellular] + tauroursodeoxycholate [cytosol]
   Genes: SLCO1A2 and SLCO1B3
   Evidence: PMID 11076394, 11076396, 14579113 Closed in the default model.

357. MAR06065
   glycoursodeoxycholate [extracellular] + GSH [cytosol] + HCO3- [cytosol] -> glycoursodeoxycholate [cytosol] + GSH [extracellular] + HCO3- [extracellular]
   Genes: SLCO1A2 and SLCO1B3
   Evidence: PMID 11076394, 11076396, 14579113 Closed in the default model.

358. MAR06066
   GSH [cytosol] + HCO3- [cytosol] + sulfoglycolithocholate [extracellular] -> GSH [extracellular] + HCO3- [extracellular] + sulfoglycolithocholate [cytosol]
   Genes: SLCO1A2 and SLCO1B3
   Evidence: PMID 11076394, 11076396, 14579113 Closed in the default model.

359. MAR06067
   GSH [cytosol] + HCO3- [cytosol] + sulfotaurolithocholate [extracellular] -> GSH [extracellular] + HCO3- [extracellular] + sulfotaurolithocholate [cytosol]
   Genes: SLCO1A2 and SLCO1B3
   Evidence: PMID 11076394, 11076396, 14579113 Closed in the default model.

360. MAR06392
   ATP [cytosol] + H2O [cytosol] + sulfotaurolithocholate [cytosol] -> ADP [cytosol] + H+ [cytosol] + Pi [cytosol] + sulfotaurolithocholate [extracellular]
   Genes: ABCC1
   Evidence: PMID 17404808

361. MAR06089
   glutathionyl-leukotriene C4 [cytosol] + HCO3- [cytosol] + sulfotaurolithocholate [extracellular] -> glutathionyl-leukotriene C4 [extracellular] + HCO3- [extracellular] + sulfotaurolithocholate [cytosol]
   Genes: SLCO1A2 and SLCO1B3
   Evidence: PMID 11076394, 11076396, 14579113 Closed in the default model.

362. MAR06090
   HCO3- [cytosol] + S-glutathionyl-2-4-dinitrobenzene [cytosol] + sulfotaurolithocholate [extracellular] -> HCO3- [extracellular] + S-glutathionyl-2-4-dinitrobenzene [extracellular] + sulfotaurolithocholate [cytosol]
   Genes: SLCO1A2 and SLCO1B3
   Evidence: PMID 11076394, 11076396, 14579113 Closed in the default model.

363. MAR06091
   HCO3- [cytosol] + S-glutathionyl-ethacrynic acid [cytosol] + sulfotaurolithocholate [extracellular] -> HCO3- [extracellular] + S-glutathionyl-ethacrynic acid [extracellular] + sulfotaurolithocholate [cytosol]
   Genes: SLCO1A2 and SLCO1B3
   Evidence: PMID 11076394, 11076396, 14579113 Closed in the default model.

364. MAR09621
   Na+ [extracellular] + sulfotaurolithocholate [extracellular] -> Na+ [cytosol] + sulfotaurolithocholate [cytosol]
   Genes: SLC10A6

365. MAR06069
   HCO3- [cytosol] + lithocholate [extracellular] + S-glutathionyl-2-4-dinitrobenzene [cytosol] -> HCO3- [extracellular] + lithocholate [cytosol] + S-glutathionyl-2-4-dinitrobenzene [extracellular]
   Genes: SLCO1A2 and SLCO1B3
   Evidence: PMID 11076394, 11076396, 14579113 Closed in the default model.

366. Transport of Lithocholate, Active Transport (MAR10010), EC 6.3.2.11
   ATP [cytosol] + H2O [cytosol] + lithocholate [cytosol] -> ADP [cytosol] + H+ [cytosol] + lithocholate [extracellular] + Pi [cytosol]
   Genes: ABCB11 or ABCC3 or ABCC11
   Evidence: PMID 19498215 Closed in the default model.

367. Transport of Lithocholate, Sodium Symport (MAR10011)
   lithocholate [cytosol] + Na+ [cytosol] -> lithocholate [extracellular] + Na+ [extracellular]
   Genes: SLC10A1
   Evidence: PMID 19498215 Closed in the default model.

368. MAR06072
   HCO3- [cytosol] + S-glutathionyl-2-4-dinitrobenzene [cytosol] + taurolithocholate [extracellular] -> HCO3- [extracellular] + S-glutathionyl-2-4-dinitrobenzene [extracellular] + taurolithocholate [cytosol]
   Genes: SLCO1A2 and SLCO1B3
   Evidence: PMID 11076394, 11076396, 14579113 Closed in the default model.

369. MAR06073
   HCO3- [cytosol] + S-glutathionyl-ethacrynic acid [cytosol] + taurolithocholate [extracellular] -> HCO3- [extracellular] + S-glutathionyl-ethacrynic acid [extracellular] + taurolithocholate [cytosol]
   Genes: SLCO1A2 and SLCO1B3
   Evidence: PMID 11076394, 11076396, 14579113 Closed in the default model.

370. MAR06074
   glutathionyl-leukotriene C4 [cytosol] + glycolithocholate [extracellular] + HCO3- [cytosol] -> glutathionyl-leukotriene C4 [extracellular] + glycolithocholate [cytosol] + HCO3- [extracellular]
   Genes: SLCO1A2 and SLCO1B3
   Evidence: PMID 11076394, 11076396, 14579113 Closed in the default model.

371. MAR06075
   glycolithocholate [extracellular] + HCO3- [cytosol] + S-glutathionyl-2-4-dinitrobenzene [cytosol] -> glycolithocholate [cytosol] + HCO3- [extracellular] + S-glutathionyl-2-4-dinitrobenzene [extracellular]
   Genes: SLCO1A2 and SLCO1B3
   Evidence: PMID 11076394, 11076396, 14579113 Closed in the default model.

372. MAR06076
   glycolithocholate [extracellular] + HCO3- [cytosol] + S-glutathionyl-ethacrynic acid [cytosol] -> glycolithocholate [cytosol] + HCO3- [extracellular] + S-glutathionyl-ethacrynic acid [extracellular]
   Genes: SLCO1A2 and SLCO1B3
   Evidence: PMID 11076394, 11076396, 14579113 Closed in the default model.

373. MAR06081
   HCO3- [cytosol] + S-glutathionyl-2-4-dinitrobenzene [cytosol] + tauroursodeoxycholate [extracellular] -> HCO3- [extracellular] + S-glutathionyl-2-4-dinitrobenzene [extracellular] + tauroursodeoxycholate [cytosol]
   Genes: SLCO1A2 and SLCO1B3
   Evidence: PMID 11076394, 11076396, 14579113 Closed in the default model.

374. MAR06082
   HCO3- [cytosol] + S-glutathionyl-ethacrynic acid [cytosol] + tauroursodeoxycholate [extracellular] -> HCO3- [extracellular] + S-glutathionyl-ethacrynic acid [extracellular] + tauroursodeoxycholate [cytosol]
   Genes: SLCO1A2 and SLCO1B3
   Evidence: PMID 11076394, 11076396, 14579113 Closed in the default model.

375. MAR06084
   glycoursodeoxycholate [extracellular] + HCO3- [cytosol] + S-glutathionyl-2-4-dinitrobenzene [cytosol] -> glycoursodeoxycholate [cytosol] + HCO3- [extracellular] + S-glutathionyl-2-4-dinitrobenzene [extracellular]
   Genes: SLCO1A2 and SLCO1B3
   Evidence: PMID 11076394, 11076396, 14579113 Closed in the default model.

376. MAR06085
   glycoursodeoxycholate [extracellular] + HCO3- [cytosol] + S-glutathionyl-ethacrynic acid [cytosol] -> glycoursodeoxycholate [cytosol] + HCO3- [extracellular] + S-glutathionyl-ethacrynic acid [extracellular]
   Genes: SLCO1A2 and SLCO1B3
   Evidence: PMID 11076394, 11076396, 14579113 Closed in the default model.

377. MAR06087
   HCO3- [cytosol] + S-glutathionyl-2-4-dinitrobenzene [cytosol] + sulfoglycolithocholate [extracellular] -> HCO3- [extracellular] + S-glutathionyl-2-4-dinitrobenzene [extracellular] + sulfoglycolithocholate [cytosol]
   Genes: SLCO1A2 and SLCO1B3
   Evidence: PMID 11076394, 11076396, 14579113 Closed in the default model.

378. MAR06088
   HCO3- [cytosol] + S-glutathionyl-ethacrynic acid [cytosol] + sulfoglycolithocholate [extracellular] -> HCO3- [extracellular] + S-glutathionyl-ethacrynic acid [extracellular] + sulfoglycolithocholate [cytosol]
   Genes: SLCO1A2 and SLCO1B3
   Evidence: PMID 11076394, 11076396, 14579113 Closed in the default model.

379. MAR06096
   HCO3- [cytosol] + thyroxine [extracellular] -> HCO3- [extracellular] + thyroxine [cytosol]
   Genes: SLCO1A2 or SLCO4A1 or SLCO1B1 or SLCO1C1 Closed in the default model.

380. MAR06055
   thyroxine [cytosol] -> thyroxine [extracellular]
   Genes: SLCO4A1 or SLCO1B1 or SLCO1C1 or SLC16A2 or SLCO3A1
   Evidence: PMID 12883891, 12856180, 11023036, 1554704, 18021224, 4553030, 793184, 8725559, 8781017, 12739169 Closed in the default model.

381. MAR06111
   glutathionyl-leukotriene C4 [cytosol] + HCO3- [cytosol] + thyroxine [extracellular] -> glutathionyl-leukotriene C4 [extracellular] + HCO3- [extracellular] + thyroxine [cytosol]
   Genes: SLCO1A2 and SLCO1B3
   Evidence: PMID 14579113, 11076396 Closed in the default model.

382. MAR06112
   HCO3- [cytosol] + S-glutathionyl-2-4-dinitrobenzene [cytosol] + thyroxine [extracellular] -> HCO3- [extracellular] + S-glutathionyl-2-4-dinitrobenzene [extracellular] + thyroxine [cytosol]
   Genes: SLCO1A2 and SLCO1B3
   Evidence: PMID 14579113, 11076396 Closed in the default model.

383. MAR06113
   HCO3- [cytosol] + S-glutathionyl-ethacrynic acid [cytosol] + thyroxine [extracellular] -> HCO3- [extracellular] + S-glutathionyl-ethacrynic acid [extracellular] + thyroxine [cytosol]
   Genes: SLCO1A2 and SLCO1B3
   Evidence: PMID 14579113, 11076396 Closed in the default model.

384. MAR06098
   HCO3- [cytosol] + triiodothyronine [extracellular] -> HCO3- [extracellular] + triiodothyronine [cytosol]
   Genes: SLCO1A2 or SLCO4A1 or SLCO1B3 or SLCO1B1 or SLCO1C1 Closed in the default model.

385. MAR06056
   triiodothyronine [cytosol] -> triiodothyronine [extracellular]
   Genes: SLC16A2
   Evidence: PMID 12883891, 12856180, 11023036, 1554704, 18021224, 4553030, 793184, 8725559, 8781017, 12739169 Closed in the default model.

386. MAR06099
   GSH [cytosol] + HCO3- [cytosol] + triiodothyronine [extracellular] -> GSH [extracellular] + HCO3- [extracellular] + triiodothyronine [cytosol]
   Genes: SLCO1A2 and SLCO1B3
   Evidence: PMID 11076394, 11076396, 14579113 Closed in the default model.

387. MAR06797
   triiodothyronine [cytosol] <-> triiodothyronine [endoplasmic reticulum]

388. MAR06115
   HCO3- [cytosol] + S-glutathionyl-2-4-dinitrobenzene [cytosol] + triiodothyronine [extracellular] -> HCO3- [extracellular] + S-glutathionyl-2-4-dinitrobenzene [extracellular] + triiodothyronine [cytosol]
   Genes: SLCO1A2 and SLCO1B3
   Evidence: PMID 14579113, 11076396 Closed in the default model.

389. MAR06116
   HCO3- [cytosol] + S-glutathionyl-ethacrynic acid [cytosol] + triiodothyronine [extracellular] -> HCO3- [extracellular] + S-glutathionyl-ethacrynic acid [extracellular] + triiodothyronine [cytosol]
   Genes: SLCO1A2 and SLCO1B3
   Evidence: PMID 14579113, 11076396 Closed in the default model.

390. MAR06100
   GSH [cytosol] + HCO3- [cytosol] + reverse triiodthyronine [extracellular] -> GSH [extracellular] + HCO3- [extracellular] + reverse triiodthyronine [cytosol]
   Genes: SLCO1A2 and SLCO1B3
   Evidence: PMID 11076394, 11076396, 14579113 Closed in the default model.

391. MAR06257
   reverse triiodthyronine [cytosol] <-> reverse triiodthyronine [extracellular]
   Genes: SLCO4A1 or SLCO1B1 or SLCO1C1
   Evidence: PMID 12883891, 12856180, 11023036, 1554704, 18021224, 4553030, 793184, 8725559, 8781017, 12739169

392. MAR06117
   glutathionyl-leukotriene C4 [cytosol] + HCO3- [cytosol] + reverse triiodthyronine [extracellular] -> glutathionyl-leukotriene C4 [extracellular] + HCO3- [extracellular] + reverse triiodthyronine [cytosol]
   Genes: SLCO1A2 and SLCO1B3
   Evidence: PMID 14579113, 11076396 Closed in the default model.

393. MAR06118
   HCO3- [cytosol] + reverse triiodthyronine [extracellular] + S-glutathionyl-2-4-dinitrobenzene [cytosol] -> HCO3- [extracellular] + reverse triiodthyronine [cytosol] + S-glutathionyl-2-4-dinitrobenzene [extracellular]
   Genes: SLCO1A2 and SLCO1B3
   Evidence: PMID 14579113, 11076396 Closed in the default model.

394. MAR06119
   HCO3- [cytosol] + reverse triiodthyronine [extracellular] + S-glutathionyl-ethacrynic acid [cytosol] -> HCO3- [extracellular] + reverse triiodthyronine [cytosol] + S-glutathionyl-ethacrynic acid [extracellular]
   Genes: SLCO1A2 and SLCO1B3
   Evidence: PMID 14579113, 11076396 Closed in the default model.

395. MAR06101
   HCO3- [cytosol] + prostaglandin E2 [extracellular] -> HCO3- [extracellular] + prostaglandin E2 [cytosol]
   Genes: SLCO1A2 or SLCO4A1 or SLCO2A1 or SLCO3A1 Closed in the default model.

396. MAR08935
   ATP [cytosol] + H2O [cytosol] + prostaglandin E2 [cytosol] -> ADP [cytosol] + H+ [cytosol] + Pi [cytosol] + prostaglandin E2 [extracellular]
   Genes: ABCC4

397. MAR06102
   GSH [cytosol] + HCO3- [cytosol] + prostaglandin E2 [extracellular] -> GSH [extracellular] + HCO3- [extracellular] + prostaglandin E2 [cytosol]
   Genes: SLCO1A2 and SLCO1B3
   Evidence: PMID 11076394, 11076396, 14579113 Closed in the default model.

398. Transport of Prostaglandin E2, Endoplasmatic Reticulum (MAR11366), EC 6.2.1.2
   prostaglandin E2 [endoplasmic reticulum] <-> prostaglandin E2 [cytosol]

399. MAR06120
   glutathionyl-leukotriene C4 [cytosol] + HCO3- [cytosol] + prostaglandin E2 [extracellular] -> glutathionyl-leukotriene C4 [extracellular] + HCO3- [extracellular] + prostaglandin E2 [cytosol]
   Genes: SLCO1A2 and SLCO1B3
   Evidence: PMID 14579113, 11076396 Closed in the default model.

400. MAR06121
   HCO3- [cytosol] + prostaglandin E2 [extracellular] + S-glutathionyl-2-4-dinitrobenzene [cytosol] -> HCO3- [extracellular] + prostaglandin E2 [cytosol] + S-glutathionyl-2-4-dinitrobenzene [extracellular]
   Genes: SLCO1A2 and SLCO1B3
   Evidence: PMID 14579113, 11076396 Closed in the default model.

401. MAR06122
   HCO3- [cytosol] + prostaglandin E2 [extracellular] + S-glutathionyl-ethacrynic acid [cytosol] -> HCO3- [extracellular] + prostaglandin E2 [cytosol] + S-glutathionyl-ethacrynic acid [extracellular]
   Genes: SLCO1A2 and SLCO1B3
   Evidence: PMID 14579113, 11076396 Closed in the default model.

402. MAR06246
   prostaglandin E2 [extracellular] -> prostaglandin E2 [cytosol]
   Genes: SLC22A2 or SLC22A3 or SLCO2A1 or SLC22A1 or SLCO3A1
   Evidence: PMID 12883891, 12856180, 11023036, 1554704, 18021224, 4553030, 793184, 8725559, 8781017, 12739169

403. MAR06103
   GSH [cytosol] + HCO3- [cytosol] + leukotriene C4 [extracellular] -> GSH [extracellular] + HCO3- [extracellular] + leukotriene C4 [cytosol]
   Genes: SLCO1B1
   Evidence: PMID 11076394, 11076396, 14579113 Closed in the default model.

404. MAR01082
   leukotriene C4 [cytosol] -> leukotriene C4 [extracellular]
   Genes: ABCC1
   Evidence: PMID 2753893, 10064732

405. MAR06126
   glutathionyl-leukotriene C4 [cytosol] + HCO3- [cytosol] + leukotriene C4 [extracellular] -> glutathionyl-leukotriene C4 [extracellular] + HCO3- [extracellular] + leukotriene C4 [cytosol]
   Genes: SLCO1B1
   Evidence: PMID 14579113, 11076396 Closed in the default model.

406. MAR06127
   HCO3- [cytosol] + leukotriene C4 [extracellular] + S-glutathionyl-2-4-dinitrobenzene [cytosol] -> HCO3- [extracellular] + leukotriene C4 [cytosol] + S-glutathionyl-2-4-dinitrobenzene [extracellular]
   Genes: SLCO1B1
   Evidence: PMID 14579113, 11076396 Closed in the default model.

407. MAR06128
   HCO3- [cytosol] + leukotriene C4 [extracellular] + S-glutathionyl-ethacrynic acid [cytosol] -> HCO3- [extracellular] + leukotriene C4 [cytosol] + S-glutathionyl-ethacrynic acid [extracellular]
   Genes: SLCO1B1
   Evidence: PMID 14579113, 11076396 Closed in the default model.

408. MAR08551
   HCO3- [cytosol] + leukotriene C4 [extracellular] -> HCO3- [extracellular] + leukotriene C4 [cytosol]
   Genes: SLCO1B3 or SLCO1B1 Closed in the default model.

409. Leukotriene Transport by ABCa8 (MAR09893)
   ATP [cytosol] + H2O [cytosol] + leukotriene C4 [extracellular] -> ADP [cytosol] + H+ [cytosol] + leukotriene C4 [cytosol] + Pi [cytosol]
   Genes: ABCA8 Closed in the default model.

410. MAR06104
   bilirubin-bisglucuronoside [extracellular] + GSH [cytosol] + HCO3- [cytosol] -> bilirubin-bisglucuronoside [cytosol] + GSH [extracellular] + HCO3- [extracellular]
   Genes: SLCO1B1
   Evidence: PMID 11076394, 11076396, 14579113 Closed in the default model.

411. MAR06250
   bilirubin-bisglucuronoside [cytosol] <-> bilirubin-bisglucuronoside [extracellular]
   Genes: SLC22A10
   Evidence: PMID 12883891, 12856180, 11023036, 1554704, 18021224, 4553030, 793184, 8725559, 8781017, 12739169

412. MAR06136
   bilirubin-bisglucuronoside [extracellular] + glutathionyl-leukotriene C4 [cytosol] + HCO3- [cytosol] -> bilirubin-bisglucuronoside [cytosol] + glutathionyl-leukotriene C4 [extracellular] + HCO3- [extracellular]
   Genes: SLCO1B1
   Evidence: PMID 14579113, 11076396 Closed in the default model.

413. Glucuronidated Compound Transport (MAR00089)
   bilirubin-bisglucuronoside [cytosol] <-> bilirubin-bisglucuronoside [endoplasmic reticulum]

414. MAR01895
   ATP [endoplasmic reticulum] + bilirubin-bisglucuronoside [endoplasmic reticulum] + H2O [endoplasmic reticulum] -> ADP [endoplasmic reticulum] + bilirubin-bisglucuronoside [extracellular] + H+ [endoplasmic reticulum] + Pi [endoplasmic reticulum]
   Genes: ABCC2 or ABCC1 or ABCC3
   Evidence: PMID 16983557, 16847695 Closed in the default model.

415. MAR06137
   bilirubin-bisglucuronoside [extracellular] + HCO3- [cytosol] + S-glutathionyl-2-4-dinitrobenzene [cytosol] -> bilirubin-bisglucuronoside [cytosol] + HCO3- [extracellular] + S-glutathionyl-2-4-dinitrobenzene [extracellular]
   Genes: SLCO1B1
   Evidence: PMID 14579113, 11076396 Closed in the default model.

416. MAR06138
   bilirubin-bisglucuronoside [extracellular] + HCO3- [cytosol] + S-glutathionyl-ethacrynic acid [cytosol] -> bilirubin-bisglucuronoside [cytosol] + HCO3- [extracellular] + S-glutathionyl-ethacrynic acid [extracellular]
   Genes: SLCO1B1
   Evidence: PMID 14579113, 11076396 Closed in the default model.

417. MAR08631
   bilirubin-bisglucuronoside [extracellular] + HCO3- [cytosol] -> bilirubin-bisglucuronoside [cytosol] + HCO3- [extracellular]
   Genes: SLCO1B1 Closed in the default model.

418. MAR06105
   GSH [cytosol] + HCO3- [cytosol] + thromboxane B2 [extracellular] -> GSH [extracellular] + HCO3- [extracellular] + thromboxane B2 [cytosol]
   Genes: SLCO1B1
   Evidence: PMID 11076394, 11076396, 14579113 Closed in the default model.

419. MAR06253
   thromboxane B2 [cytosol] <-> thromboxane B2 [extracellular]
   Genes: SLC22A10
   Evidence: PMID 12883891, 12856180, 11023036, 1554704, 18021224, 4553030, 793184, 8725559, 8781017, 12739169

420. MAR06145
   glutathionyl-leukotriene C4 [cytosol] + HCO3- [cytosol] + thromboxane B2 [extracellular] -> glutathionyl-leukotriene C4 [extracellular] + HCO3- [extracellular] + thromboxane B2 [cytosol]
   Genes: SLCO1B1
   Evidence: PMID 14579113, 11076396 Closed in the default model.

421. Transport of Thromboxane B2 (MAR01316)
   thromboxane B2 [cytosol] -> thromboxane B2 [endoplasmic reticulum] Closed in the default model.

422. Transport of Thromboxane B2 (MAR10407)
   ATP [cytosol] + H2O [cytosol] + thromboxane B2 [cytosol] -> ADP [cytosol] + H+ [cytosol] + Pi [cytosol] + thromboxane B2 [extracellular]
   Evidence: PMID 15070098 Closed in the default model.

423. MAR06146
   HCO3- [cytosol] + S-glutathionyl-2-4-dinitrobenzene [cytosol] + thromboxane B2 [extracellular] -> HCO3- [extracellular] + S-glutathionyl-2-4-dinitrobenzene [extracellular] + thromboxane B2 [cytosol]
   Genes: SLCO1B1
   Evidence: PMID 14579113, 11076396 Closed in the default model.

424. MAR06147
   HCO3- [cytosol] + S-glutathionyl-ethacrynic acid [cytosol] + thromboxane B2 [extracellular] -> HCO3- [extracellular] + S-glutathionyl-ethacrynic acid [extracellular] + thromboxane B2 [cytosol]
   Genes: SLCO1B1
   Evidence: PMID 14579113, 11076396 Closed in the default model.

425. MAR06107
   bilirubin-monoglucuronoside [extracellular] + GSH [cytosol] + HCO3- [cytosol] -> bilirubin-monoglucuronoside [cytosol] + GSH [extracellular] + HCO3- [extracellular]
   Genes: SLCO1B1
   Evidence: PMID 11076394, 11076396, 14579113 Closed in the default model.

426. MAR06258
   bilirubin-monoglucuronoside [cytosol] <-> bilirubin-monoglucuronoside [extracellular]
   Genes: SLC22A10
   Evidence: PMID 12883891, 12856180, 11023036, 1554704, 18021224, 4553030, 793184, 8725559, 8781017, 12739169

427. MAR06160
   bilirubin-monoglucuronoside [extracellular] + glutathionyl-leukotriene C4 [cytosol] + HCO3- [cytosol] -> bilirubin-monoglucuronoside [cytosol] + glutathionyl-leukotriene C4 [extracellular] + HCO3- [extracellular]
   Genes: SLCO1B1
   Evidence: PMID 14579113, 11076396 Closed in the default model.

428. MAR08633
   ATP [cytosol] + bilirubin-monoglucuronoside [cytosol] + H2O [cytosol] -> ADP [cytosol] + bilirubin-monoglucuronoside [extracellular] + H+ [cytosol] + Pi [cytosol]
   Genes: ABCC1

429. MAR06161
   bilirubin-monoglucuronoside [extracellular] + HCO3- [cytosol] + S-glutathionyl-2-4-dinitrobenzene [cytosol] -> bilirubin-monoglucuronoside [cytosol] + HCO3- [extracellular] + S-glutathionyl-2-4-dinitrobenzene [extracellular]
   Genes: SLCO1B1
   Evidence: PMID 14579113, 11076396 Closed in the default model.

430. Glucuronidated Compound Transport (MAR00090)
   bilirubin-monoglucuronoside [cytosol] -> bilirubin-monoglucuronoside [endoplasmic reticulum] Closed in the default model.

431. MAR01897
   ATP [endoplasmic reticulum] + bilirubin-monoglucuronoside [endoplasmic reticulum] + H2O [endoplasmic reticulum] -> ADP [endoplasmic reticulum] + bilirubin-monoglucuronoside [extracellular] + H+ [endoplasmic reticulum] + Pi [endoplasmic reticulum]
   Genes: ABCC2 or ABCC1
   Evidence: PMID 16983557, 16847695 Closed in the default model.

432. MAR06162
   bilirubin-monoglucuronoside [extracellular] + HCO3- [cytosol] + S-glutathionyl-ethacrynic acid [cytosol] -> bilirubin-monoglucuronoside [cytosol] + HCO3- [extracellular] + S-glutathionyl-ethacrynic acid [extracellular]
   Genes: SLCO1B1
   Evidence: PMID 14579113, 11076396 Closed in the default model.

433. MAR08632
   bilirubin-monoglucuronoside [extracellular] + HCO3- [cytosol] -> bilirubin-monoglucuronoside [cytosol] + HCO3- [extracellular]
   Genes: SLCO1B3 or SLCO1B1 Closed in the default model.

434. MAR06108
   bilirubin [extracellular] + glutathionyl-leukotriene C4 [cytosol] + HCO3- [cytosol] -> bilirubin [cytosol] + glutathionyl-leukotriene C4 [extracellular] + HCO3- [extracellular]
   Genes: SLCO1A2 and SLCO1B3
   Evidence: PMID 14579113, 11076396 Closed in the default model.

435. MAR06243
   serotonin [cytosol] -> serotonin [extracellular]
   Genes: SLC22A2 or SLC22A3 or SLC29A4 or SLC22A1
   Evidence: PMID 12883891 Closed in the default model.

436. MAR06215
   GSH [cytosol] + HCO3- [cytosol] + serotonin [extracellular] -> GSH [extracellular] + HCO3- [extracellular] + serotonin [cytosol]
   Genes: SLCO1A2 and SLCO1B3
   Evidence: PMID 14579113 Closed in the default model.

437. MAR06244
   2 K+ [cytosol] + 2 Na+ [extracellular] + serotonin [extracellular] -> 2 K+ [extracellular] + 2 Na+ [cytosol] + serotonin [cytosol]
   Genes: SLC6A4

438. MAR09612
   Na+ [extracellular] + serotonin [extracellular] -> Na+ [cytosol] + serotonin [cytosol] Closed in the default model.

439. Serotonin Transport by Ent4 (MAR09905)
   H+ [extracellular] + serotonin [extracellular] -> H+ [cytosol] + serotonin [cytosol]
   Genes: SLC29A4 Closed in the default model.

440. MAR06241
   noradrenaline [cytosol] <-> noradrenaline [extracellular]
   Genes: SLC22A2 or SLC22A3 or SLC29A4 or SLC22A1
   Evidence: PMID 12883891

441. MAR06214
   GSH [cytosol] + HCO3- [cytosol] + noradrenaline [extracellular] -> GSH [extracellular] + HCO3- [extracellular] + noradrenaline [cytosol]
   Genes: SLCO1A2 and SLCO1B3
   Evidence: PMID 14579113 Closed in the default model.

442. MAR07637
   2 ATP [cytosol] + 2 H2O [cytosol] + 3 noradrenaline [cytosol] -> 2 ADP [cytosol] + 2 H+ [cytosol] + 3 noradrenaline [extracellular] + 2 Pi [cytosol]
   Genes: SLC18A1 or SLC18A2 Closed in the default model.

443. MAR06242
   2 Na+ [extracellular] + noradrenaline [extracellular] -> 2 Na+ [cytosol] + noradrenaline [cytosol]
   Genes: SLC6A2 or SLC6A3 Closed in the default model.

444. Secretion of Noradrenaline  via Secretory Vesicle (ATP Driven) (MAR01555), EC 2.7.7.18
   ATP [cytosol] + H2O [cytosol] + noradrenaline [cytosol] -> ADP [cytosol] + H+ [cytosol] + noradrenaline [extracellular] + Pi [cytosol]
   Genes: SLC18A1 or SLC18A2
   Evidence: PMID 12827358, 15383652 Closed in the default model.

445. MAR09615
   Na+ [extracellular] + noradrenaline [extracellular] -> Na+ [cytosol] + noradrenaline [cytosol]
   Genes: SLC6A2 or SLC6A3 Closed in the default model.

446. MAR06262
   prostaglandin B2 [cytosol] -> prostaglandin B2 [extracellular]
   Genes: SLC22A10
   Evidence: PMID 12883891, 12856180, 11023036, 1554704, 18021224, 4553030, 793184, 8725559, 8781017, 12739169 Closed in the default model.

447. MAR06172
   glutathionyl-leukotriene C4 [cytosol] + HCO3- [cytosol] + prostaglandin B2 [extracellular] -> glutathionyl-leukotriene C4 [extracellular] + HCO3- [extracellular] + prostaglandin B2 [cytosol]
   Genes: SLCO1B1
   Evidence: PMID 14579113, 11076396 Closed in the default model.

448. MAR06173
   HCO3- [cytosol] + prostaglandin B2 [extracellular] + S-glutathionyl-2-4-dinitrobenzene [cytosol] -> HCO3- [extracellular] + prostaglandin B2 [cytosol] + S-glutathionyl-2-4-dinitrobenzene [extracellular]
   Genes: SLCO1B1
   Evidence: PMID 14579113, 11076396 Closed in the default model.

449. MAR06174
   HCO3- [cytosol] + prostaglandin B2 [extracellular] + S-glutathionyl-ethacrynic acid [cytosol] -> HCO3- [extracellular] + prostaglandin B2 [cytosol] + S-glutathionyl-ethacrynic acid [extracellular]
   Genes: SLCO1B1
   Evidence: PMID 14579113, 11076396 Closed in the default model.